Fatty acid activation in Homo sapiens
Subsystem of Homo sapiens (matthiaskoenig/cy3sbml), a genome-scale metabolic model of Homo sapiens. It holds 4 reactions and 1 gene.

1. Fatty acid  CoA ligase  hexadecanoate (FACOAL160), EC 6.2.1.3
   ATP + CoA + Hexadecanoate (n-C16:0) ⇌ AMP + Palmitoyl-CoA (n-C16:0CoA) + Diphosphate  (cytosol)
   Genes: ACSL1 [Acsl1_AT1]

2. Fatty acid  CoA ligase  octadecenoate (FACOAL181)
   ATP + CoA + Octadecenoate (n-C18:1) ⇌ AMP + Octadecenoyl-CoA (n-C18:1CoA) + Diphosphate  (cytosol)
   Genes: ACSL1 [Acsl1_AT1]

3. Linoleic acid:CoA ligase (AMP-forming) (FACOAL1821), EC 6.2.1.3
   ATP + CoA + Lnlc c ⇌ AMP + Lnlccoa c + Diphosphate  (cytosol)
   Genes: ACSL1 [Acsl1_AT1]

4. Carnitine transferase (LNLCCPT2rbc)
   CoA + Lnlccrn c → L-Carnitine + Lnlccoa c  (cytosol)
   Genes: ACSL1 [Acsl1_AT1]